Pathway: Folate transport and metabolism - Natrarchaeobaculum sulfurireducens AArc1
KEGG pathway nan04981
Organism: Natrarchaeobaculum sulfurireducens AArc1 (Prokaryotes > Archaea > Methanobacteriota > Natrarchaeobaculum)
Derived from the reference map by orthology, which does not show that the pathway is active here.
Class: Organismal Systems > Digestive system

## Genes
* AArc1_2958: 5-formyltetrahydrofolate cyclo-ligase [K01934; EC 6.3.3.2]
* AArc1_1956: Dihydrofolate reductase [K00287; EC 1.5.1.3]
* AArc1_1968: Glycine/serine hydroxymethyltransferase [K00600; EC 2.1.2.1]
* AArc1_1957: Thymidylate synthase [K00560; EC 2.1.1.45]
